One subsystem of 450.90 (emmamglass/PATHGENN), a genome-scale metabolic model of Legionella longbeachae: 3 reactions and 1 gene.
The model file names no subsystems; reactions are grouped by the subsystem or pathway that their identifiers have in BiGG, VMH, KEGG or MetaCyc, so a group may be only a fragment of its pathway.
The model names genes by KEGG entries, such as kab:B7C62_18900. These are probably homologs, not this organism's own genes.

1. Deoxyamidinoproclavaminate,2-Oxoglutarate:Oxygen Oxidoreductase (3-Hydroxylating), EC 1.14.11.21
   Deoxyamidinoproclavaminate + O2 + 2-Oxoglutarate → Amidinoproclavaminate + CO2 + Succinate  (cytosol)
   Genes: kab:B7C62_18900

2. Proclavaminate,2-Oxoglutarate:Oxygen Oxidoreductase (Cyclyzing), EC 1.14.11.21
   Proclavaminate + O2 + 2-Oxoglutarate → Dihydroclavaminate + H2O + CO2 + Succinate  (cytosol)
   Genes: kab:B7C62_18900

3. Dihydroclavaminate,2-Oxoglutarate:Oxygen Oxidoreductase (Desaturating), EC 1.14.11.21
   Dihydroclavaminate + O2 + 2-Oxoglutarate → Clavaminate + H2O + CO2 + Succinate  (cytosol)
   Genes: kab:B7C62_18900

Subsystem: Clavulanic acid biosynthesis